Pentose and glucuronate interconversions in Lactiplantibacillus plantarum WCFS1
Subsystem of Lactobacillus_SEED_model (zimmmermann-kogadeeva-group/GEMsembler), a genome-scale metabolic model of Lactiplantibacillus plantarum WCFS1. It holds 13 reactions and 18 genes.
The model file names no subsystems; reactions are grouped by the subsystem or pathway that their identifiers have in BiGG, VMH, KEGG or MetaCyc, so a group may be only a fragment of its pathway.

1. Xylitol:NAD+ 2-oxidoreductase (D-xylulose-forming) (rxn01385_c0), EC 1.1.1.9
   NAD + Xylitol <-> NADH + H+ + D-Lyxulose  (cytosol_0)
   Genes: lp_1817

2. D xylose aldose ketose isomerase (rxn01044_c0), EC 5.3.1.5
   Xylose <-> D-Lyxulose  (cytosol_0)
   Genes: lp_2502

3. ATP:D-ribulose 5-phosphotransferase (rxn01114_c0), EC 2.7.1.16, 2.7.1.47
   ATP + D-Ribulose <-> ADP + H+ + D-Ribulose5-phosphate  (cytosol_0)
   Genes: lp_3556 or lp_0113

4. UTP:alpha-D-glucose-1-phosphate uridylyltransferase (rxn00213_c0), EC 2.7.7.9
   UTP + Glucose-1-phosphate <-> PPi + UDP-glucose  (cytosol_0)
   Genes: lp_0757

5. rxn05122 (rxn05122_c0), EC 3.2.1.67
   H2O + Digalacturonate <-> 2 D-Galacturonate  (cytosol_0)
   Genes: lp_3641

6. 2-Dehydro-3-deoxy-D-gluconate:NAD+ 5-oxidoreductase (rxn01124_c0), EC 1.1.1.125, 1.1.1.127
   NAD + 2-keto-3-deoxygluconate <-> NADH + H+ + 2,5-Diketo-3-deoxy-D-gluconate  (cytosol_0)
   Genes: lp_3500 or lp_3500

7. ATP L xylulose 1 phosphotransferase (rxn01390_c0), EC 2.7.1.5
   ATP + L-Lyxulose <-> ADP + H+ + L-Xylulose 1-phosphate  (cytosol_0)
   Genes: lp_3595

8. L xylulose 1 phosphate glycolaldehyde lyase glycerone phosphate forming (rxn01308_c0), EC 4.1.2.19
   L-Xylulose 1-phosphate <-> Glycerone-phosphate + Glycolaldehyde  (cytosol_0)
   Genes: lp_2659 or lp_3551

9. L-Arabitol:NADP+ 1-oxidoreductase (rxn01291_c0), EC 1.1.1.21
   NADP + L-Lyxitol <-> NADPH + H+ + L-Arabinose  (cytosol_0)
   Genes: lp_0136 or lp_3403

10. L Arabinose aldose ketose isomerase (rxn01292_c0), EC 5.3.1.4
   L-Arabinose <-> L-Ribulose  (cytosol_0)
   Genes: lp_3554 or lp_2384

11. ATP:L-ribulose 5-phosphotransferase (rxn01763_c0), EC 2.7.1.16
   ATP + L-Ribulose <-> ADP + H+ + L-ribulose-5-phosphate  (cytosol_0)
   Genes: lp_3556

12. L-ribulose-5-phosphate 4-epimerase (rxn04082_c0), EC 5.1.3.4
   L-ribulose-5-phosphate <-> D-Xylulose5-phosphate  (cytosol_0)
   Genes: lp_3555

13. L-ribulose-5-phosphate 3-epimerase (rxn02321_c0), EC 5.-.-.-, 5.1.3.1, 5.1.3.22
   L-ribulose-5-phosphate <-> L-Xylulose 5-phosphate  (cytosol_0)
   Genes: lp_3487 or lp_1731 or lp_0826